EMBL GEMs Prevotella bryantii B14: Tyrosine, Tryptophan, and Phenylalanine Metabolism
Organism: Prevotella bryantii B14
23 reactions and 26 genes.
The model file names no subsystems; reactions are grouped by the subsystem or pathway that their identifiers have in BiGG, VMH, KEGG or MetaCyc, so a group may be only a fragment of its pathway.

1. 3-deoxy-D-arabino-heptulosonate 7-phosphate synthetase, EC 2.5.1.54
   D-Erythrose 4-phosphate + H2O + Phosphoenolpyruvate → 2-Dehydro-3-deoxy-D-arabino-heptonate 7-phosphate + Phosphate  (cytosol)
   Genes: WP_006283376.1

2. 3-dehydroquinate synthase, EC 4.2.3.4
   2-Dehydro-3-deoxy-D-arabino-heptonate 7-phosphate → 3-Dehydroquinate + Phosphate  (cytosol)
   Genes: WP_006282280.1 or WP_006282732.1

3. 3-dehydroquinate dehydratase, irreversible, EC 4.2.1.10
   3-Dehydroquinate → 3-Dehydroshikimate + H2O  (cytosol)
   Genes: WP_006281189.1

4. Shikimate dehydrogenase, EC 1.1.1.282
   3-Dehydroshikimate + H+ + NADPH ⇌ NADP+ + Shikimate  (cytosol)
   Genes: WP_006282489.1

5. Shikimate kinase, EC 2.7.1.71
   ATP + Shikimate → ADP + H+ + Shikimate 5-phosphate  (cytosol)
   Genes: WP_006282732.1

6. 3-phosphoshikimate 1-carboxyvinyltransferase, EC 2.5.1.19
   Phosphoenolpyruvate + Shikimate 5-phosphate ⇌ 5-O-(1-Carboxyvinyl)-3-phosphoshikimate + Phosphate  (cytosol)
   Genes: WP_006282123.1

7. Chorismate synthase, EC 4.2.3.5
   5-O-(1-Carboxyvinyl)-3-phosphoshikimate → Chorismate + Phosphate  (cytosol)
   Genes: WP_006283356.1

8. Anthranilate synthase, EC 4.1.3.27
   Chorismate + L-Glutamine → Anthranilate + L-Glutamate + H+ + Pyruvate  (cytosol)
   Genes: WP_006283458.1 or WP_006283531.1 or WP_039871161.1 or (WP_006283458.1 and WP_039871161.1)

9. Anthranilate phosphoribosyltransferase, EC 2.4.2.18
   Anthranilate + 5-Phospho-alpha-D-ribose 1-diphosphate → Diphosphate + N-(5-Phospho-D-ribosyl)anthranilate  (cytosol)
   Genes: WP_006283458.1 or WP_036858300.1 or WP_039871161.1

10. Phosphoribosylanthranilate isomerase (irreversible), EC 5.3.1.24
   N-(5-Phospho-D-ribosyl)anthranilate → 1-(2-Carboxyphenylamino)-1-deoxy-D-ribulose 5-phosphate  (cytosol)
   Genes: WP_006283454.1

11. Indole-3-glycerol-phosphate synthase, EC 4.1.1.48
   1-(2-Carboxyphenylamino)-1-deoxy-D-ribulose 5-phosphate + H+ → C'-(3-Indolyl)-glycerol 3-phosphate + CO2 + H2O  (cytosol)
   Genes: WP_006283453.1

12. Tryptophan synthase (indoleglycerol phosphate), EC 4.2.1.20
   C'-(3-Indolyl)-glycerol 3-phosphate + L-Serine → Glyceraldehyde 3-phosphate + H2O + L-Tryptophan  (cytosol)
   Genes: WP_006283455.1 or (WP_006281819.1 and WP_006283455.1) or (WP_006283455.1 and WP_006283456.1)

13. Tryptophan synthase (indoleglycerol phosphate), EC 4.2.1.20
   C'-(3-Indolyl)-glycerol 3-phosphate → Glyceraldehyde 3-phosphate + Indole  (cytosol)
   Genes: WP_006283455.1

14. Tryptophan synthase (indole), EC 4.2.1.20
   Indole + L-Serine → H2O + L-Tryptophan  (cytosol)
   Genes: WP_006281819.1 or WP_006283456.1

15. Phenylalanine transaminase, EC 2.6.1.9
   2-Oxoglutarate + L-Phenylalanine ⇌ L-Glutamate + Phenylpyruvate  (cytosol)
   Genes: WP_006281331.1 or WP_006281373.1 or WP_006283605.1 or WP_027452908.1

16. Tyrosine transaminase, EC 2.6.1.1, 2.6.1.5, 2.6.1.57
   2-Oxoglutarate + L-Tyrosine ⇌ 3-(4-Hydroxyphenyl)pyruvate + L-Glutamate  (cytosol)
   Genes: WP_006281331.1 or WP_006281373.1 or WP_006283605.1 or WP_027452908.1

17. Indolepyruvate ferredoxin oxidoreductase (hydroxyphenylpyvurate)
   3-(4-Hydroxyphenyl)pyruvate + CoA + Ferredoxin (oxidized form 4:2) ⇌ CO2 + H+ + 4 Hydroxyphenylacetyl CoA C29H42N7O18P3S + Ferredoxin (reduced form 4:2)  (cytosol)
   Genes: WP_006281888.1 and WP_006281890.1 and WP_027454241.1 and WP_074549939.1

18. Indolepyruvate ferredoxin oxidoreductase (phenylpyvurate)
   CoA + Phenylpyruvate + Ferredoxin (oxidized form 4:2) ⇌ CO2 + H+ + Phenylacetyl-CoA + Ferredoxin (reduced form 4:2)  (cytosol)
   Genes: WP_006281888.1 and WP_006281890.1 and WP_027454241.1 and WP_074549939.1

19. Indolepyruvate ferredoxin oxidoreductase
   CoA + Indolepyruvate + Ferredoxin (oxidized form 4:2) ⇌ CO2 + H+ + Ferredoxin (reduced form 4:2) + S-2-(indol-3-yl)acetyl-CoA  (cytosol)
   Genes: WP_006281888.1 and WP_006281890.1 and WP_027454241.1 and WP_074549939.1

20. Chorismate mutase, EC 5.4.99.5
   Chorismate → Prephenate  (cytosol)
   Genes: WP_006283376.1 or WP_006283377.1 or WP_027452909.1

21. Prephenate dehydrogenase, EC 1.3.1.12
   NAD+ + Prephenate → 3-(4-Hydroxyphenyl)pyruvate + CO2 + NADH  (cytosol)
   Genes: WP_006283377.1

22. Prephenate dehydratase, EC 4.2.1.91
   H+ + Prephenate → CO2 + H2O + Phenylpyruvate  (cytosol)
   Genes: WP_027452909.1

23. Indole 3 pyruvate decarboxylase, EC 4.1.1.74
   H+ + Indolepyruvate ⇌ CO2 + Indole 3 acetaldehyde  (cytosol)